A KEGG organism pathway
Organism: Actinomyces sp. oral taxon 414 (Prokaryotes > Bacteria > Actinomycetota > Actinomyces)
The steps and any description are KEGG's general ones. This genome's genes are matched to them by orthology.

[Reactions]
  UDP-glucose <=> UDP-glucuronate. UDP-glucose + H2O + 2 NAD+ <=> UDP-glucuronate + 2 NADH + 2 H+ (R00286, EC 1.1.1.22). Catalysed by UDPglucose 6-dehydrogenase: AM609_04870.
  Xylitol <=> D-Xylulose. Xylitol + NAD+ <=> D-Xylulose + NADH + H+ (R01896, EC 1.1.1.9). Catalysed by D-xylulose reductase: AM609_07020.
  D-Glucose 1-phosphate => UDP-glucose. UTP + D-Glucose 1-phosphate <=> Diphosphate + UDP-glucose (R00289, EC 2.7.7.9). Catalysed by UTP--glucose-1-phosphate uridylyltransferase: AM609_05960.
  D-Ribulose 5-phosphate <=> D-Xylulose 5-phosphate (R01529, EC 5.1.3.1). Catalysed by ribulose-phosphate 3-epimerase: AM609_06825.

Name of this pathway: Pentose and glucuronate interconversions - Actinomyces sp. oral taxon 414
KEGG pathway acq00040
Class: Metabolism > Carbohydrate metabolism
